# Cardiolipin Biosynthesis CL(10:0/14:1(11Z)/14:1(9Z)/26:1(9Z)) (SMP0003494, PW004292)

Organism: Saccharomyces cerevisiae
Category: Metabolite Pathway / Metabolic

## Steps
1. Hydrogen Ion + Glycerone phosphate + NADPH => NADP + Glycerol 3-phosphate
2. (2E)-Hexadecenoyl-CoA + Glycerol 3-phosphate => Coenzyme A + 1-palmitoylglycerol 3-phosphate; catalyst: Glycerol-3-phosphate O-acyltransferase (GPT2, SCT1)
3. Palmityl-CoA + 1-palmitoylglycerol 3-phosphate => Coenzyme A + PA(10:0/14:1(11Z)); catalyst: oleoyl-CoA: lysophosphatidate acyltransferase (LOA1, ALE1, TGL4, SLC1, TGL5)
4. Transport: PA(10:0/14:1(11Z)) [Endoplasmic Reticulum] => PA(10:0/14:1(11Z)) [Mitochondrial Outer Membrane]; transporter: ERMES COMPLEX (MMM1, MDM12, MDM10, MDM34)
5. Transport: PA(10:0/14:1(11Z)) [Mitochondrial Outer Membrane] => PA(10:0/14:1(11Z)) [Inner Membrane]; transporter: Ups1/Mdm35p heterodimer (UPS1, MDM35)
6. Cytidine triphosphate + Hydrogen Ion + PA(10:0/14:1(11Z)) => CDP-DG(10:0/14:1(11Z)) + Pyrophosphate; catalyst: Phosphatidate cytidylyltransferase (CDS1, TAM41); EC 2.7.7.41
7. CDP-DG(10:0/14:1(11Z)) + Glycerol 3-phosphate => Cytidine monophosphate + PGP(16:0/16:0) + Hydrogen Ion; catalyst: CDP-diacylglycerol--glycerol-3-phosphate 3-phosphatidyltransferase (PGS1); EC 2.7.8.5
8. Water + PGP(16:0/16:0) => PG(16:0/16:0) + Phosphate; catalyst: Phosphatidylglycerophosphatase GEP4, mitochondrial (GEP4); EC 3.1.3.27
9. PG(16:0/16:0) + CDP-DG(14:1(9Z)/26:1(9Z)) => Cytidine monophosphate + CL(10:0/14:1(11Z)/14:1(9Z)/26:1(9Z)) + Hydrogen Ion; catalyst: Cardiolipin synthase (CMP-forming) (CRD1); EC 2.7.8.41
10. CL(10:0/14:1(11Z)/14:1(9Z)/26:1(9Z)) => CL(10:0/14:1(11Z)/14:1(9Z)/26:1(9Z)) (the change is not specified)
11. CL(10:0/14:1(11Z)/14:1(9Z)/26:1(9Z)) => 1-MLCL(0:0/16:0/16:0/16:0); catalyst: lipase Cldp1 (CENPK1137D_3078)
12. 1-MLCL(0:0/16:0/16:0/16:0) => 2-MLCL(16:0/16:0/16:0/0:0)
13. 2-MLCL(16:0/16:0/16:0/0:0) => 2-MLCL(16:0/16:0/16:0/0:0) (the change is not specified)
14. 2-MLCL(16:0/16:0/16:0/0:0) => CL(10:0/14:1(11Z)/14:1(9Z)/26:1(9Z)); catalyst: transacylase Taz1p (CENPK1137D_1833)

## Proteins
Glycerol-3-phosphate O-acyltransferase 2 (GPT2, P36148); Glycerol-3-phosphate O-acyltransferase 1 (SCT1, P32784); acyl-CoA:lyso-phospholipid acyltransferase (ALE1, Q08548); Probable 1-acyl-sn-glycerol-3-phosphate acyltransferase (SLC1, P33333); Lipase 4 (TGL4, P36165); Lysophosphatidic acid:oleoyl-CoA acyltransferase 1 (LOA1, Q06508); Lipase 5 (TGL5, Q12043); CDP-diacylglycerol--glycerol-3-phosphate 3-phosphatidyltransferase (PGS1, P25578); Phosphatidate cytidylyltransferase, mitochondrial (TAM41, P53230); Phosphatidylglycerophosphatase GEP4, mitochondrial (GEP4, P38812); Protein UPS1, mitochondrial (UPS1, Q05776); Mitochondrial distribution and morphology protein 34 (MDM34, P53083); Phosphatidate cytidylyltransferase (CDS1, P38221); Mitochondrial distribution and morphology protein 35 (MDM35, O60200); Maintenance of mitochondrial morphology protein 1 (MMM1, P41800); Mitochondrial distribution and morphology protein 10 (MDM10, P18409); Mitochondrial distribution and morphology protein 12 (MDM12, Q92328); Cardiolipin synthase (CMP-forming) (CRD1, Q07560); lipase Cldp1 (CENPK1137D_3078, N1P9W4); transacylase Taz1p (CENPK1137D_1833, N1NWI7)

## Metabolites
(2E)-Hexadecenoyl-CoA; 1-MLCL(0:0/16:0/16:0/16:0); 1-palmitoylglycerol 3-phosphate; 2-MLCL(16:0/16:0/16:0/0:0); CDP-DG(10:0/14:1(11Z)); CDP-DG(14:1(9Z)/26:1(9Z)); CL(10:0/14:1(11Z)/14:1(9Z)/26:1(9Z)); Coenzyme A; Cytidine monophosphate; Cytidine triphosphate; Glycerol 3-phosphate; Glycerone phosphate; Hydrogen Ion; NADP; NADPH; PA(10:0/14:1(11Z)); PG(16:0/16:0); PGP(16:0/16:0); Palmityl-CoA; Phosphate; Pyrophosphate; Water

## Summary
The biosynthesis of cardiolipin (CL) begins in the endoplasmic reticulum. Glycerone phosphate interacts with an NADPH resulting in the release of NADP and glycerol 3-phosphate. Glycerol 3-phosphate reacts with glycerol-3-phosphate O-acyltransferase resulting in the release of 1-acyl-sn-glycerol 3-phosphate (lysophosphatidic acid or LysoPA). The resulting compound reacts with an acyl-CoA via lysophosphatidate acyltransferase, resulting in the release of a phosphatidic acid (PA or 1,2-diacyl-sn-glycerol 3-phosphate). Phosphatidic acid is transported to the mitochondrial outer membrane. Once in, it gets transported into the mitochondrial inner membrane. The phosphatidic acid reacts with cytidine triphosphate through a phosphatidate cytidyltransferase resulting in the release of a CDP-diacylglycerol (CDP-DG). The resulting compound reacts with a glycerol 3-phosphate through a CDP-diacylglycerol-glycerol-3-phosphate 3-phosphatidyltransferase resulting in the release of cytidine monophosphate and phosphatidylglycerophosphate (PGP). PGP reacts with phosphatidylglycerophosphatase GEP4 resulting in the release of phosphatidylglycerol (PG). PG reacts with a CDP-DG through a cardiolipin synthase resulting in the release of CL and cytidine monophosphate. Cardiolipin remodelling begins with the removal of an acyl chain to form 1-monolysocardiolipin (1-MLCL) via the lipase Cld1p. This is followed by the enzyme Taz1p transferring an acyl chain from a phospholipid (e.g. phosphatidylcholine) to reform cardiolipin.

## References
PMID 8196651, PMID 7961476, PMID 15210723, PMID 7476212, PMID 8789261, PMID 9169874, PMID 11544256, PMID 8196765, PMID 24374639, PMID 7608137, PMID 1332308, PMID 8972579, PMID 8203164